One subsystem of Path2Models BMID000000141595, a genome-scale metabolic model of Nitratifractor salsuginis (strain DSM 16511 / JCM 12458 / E9I37-1): 14 reactions and 10 genes.
The model assigns no subsystems; reactions are grouped by the KEGG pathway of their KEGG reaction, so a group may be only a fragment of its pathway. Arrows are two-way because the pipeline did not curate directions.

1. 4-hydroxy-3-polyprenylbenzoate carboxy-lyase, EC 4.1.1.-
   H(+) + 4-Hydroxy-3-polyprenylbenzoate ⇌ CO(2) + 2-Polyprenylphenol  (intracellular)
   Genes: Nitsa_0952 or Nitsa_1026
   KEGG R04985

2. 3-octaprenyl-4-hydroxybenzoate carboxy-lyase, EC 4.1.1.-
   H(+) + 4-hydroxy-3-octaprenylbenzoate ⇌ CO(2) + 2-octaprenylphenol  (intracellular)
   Genes: Nitsa_0952 or Nitsa_1026 or MetaCyc_GHWN_979_MONOMER or MetaCyc_GHWN_1053_MONOMER
   KEGG R04986

3. R04987, EC 1.14.13.-
   3-(all-trans-octaprenyl)benzene-1,2-diol + H2O + NADP(+) ⇌ H(+) + 2-octaprenylphenol + dioxygen + NADPH  (intracellular)
   KEGG R04987

4. 4-Hydroxyphenylpyruvate:oxygen oxidoreductase (hydroxylating,decarboxylating), EC 1.13.11.27
   CO(2) + homogentisate ⇌ 3-(4-hydroxyphenyl)pyruvate + dioxygen  (intracellular)
   KEGG R02521

5. L-tyrosine:2-oxoglutarate aminotransferase, EC 2.6.1.1, 2.6.1.5, 2.6.1.57, 2.6.1.9
   2-oxoglutarate + L-tyrosine zwitterion ⇌ 3-(4-hydroxyphenyl)pyruvate + L-glutamate  (intracellular)
   Genes: Nitsa_1490 or Nitsa_0295 or MetaCyc_GHWN_1521_MONOMER
   KEGG R00734

6. R06859, EC 2.1.1.163
   H(+) + Phylloquinone + S-adenosyl-L-homocysteine ⇌ S-adenosyl-L-methionine + demethylphylloquinone  (intracellular)
   Genes: Nitsa_1468 or Nitsa_1694
   KEGG R06859

7. S-adenosyl-L-methione:demethylmenaquinone methyltransferase, EC 2.1.1.163
   H(+) + S-adenosyl-L-homocysteine + Menaquinone ⇌ S-adenosyl-L-methionine + 2-Demethylmenaquinone  (intracellular)
   Genes: Nitsa_1468 or Nitsa_1694
   KEGG R04993

8. R08774, EC 2.1.1.201
   S-adenosyl-L-homocysteine + 2-Polyprenyl-3-methyl-6-methoxy-1,4-benzoquinone ⇌ S-adenosyl-L-methionine + 2-Polyprenyl-6-methoxy-1,4-benzoquinone  (intracellular)
   Genes: Nitsa_1468 or Nitsa_1694
   KEGG R08774

9. methyltransferase, EC 2.1.1.163, 2.1.1.201
   H(+) + S-adenosyl-L-homocysteine + 2-Octaprenyl-3-methyl-6-methoxy-1,4-benzoquinone ⇌ S-adenosyl-L-methionine + 6-methoxy-2-octaprenyl-1,4-benzoquinone  (intracellular)
   Genes: Nitsa_1468 or Nitsa_1694
   KEGG R04990

10. S-adenosyl-L-methionine:3-(all-trans-octaprenyl)benzene-1,2-diol 2-O-methyltransferase, EC 2.1.1.222, 2.1.1.64
   H(+) + 2-methoxy-6-(all-trans-octaprenyl)phenol + S-adenosyl-L-homocysteine ⇌ S-adenosyl-L-methionine + 3-(all-trans-octaprenyl)benzene-1,2-diol  (intracellular)
   KEGG R04988

11. Polyisopentenylpyrolinate:4-hydroxybenzoate nonaprenyltransferase, EC 2.5.1.-, 2.5.1.39
   H(+) + diphosphate(3-) + 4-Hydroxy-3-polyprenylbenzoate ⇌ 4-hydroxybenzoate + all-trans-Polyprenyl diphosphate  (intracellular)
   Genes: Nitsa_0174
   KEGG R05000

12. all-trans-octaprenyl-diphosphate:4-hydroxybenzoate 3-octaprenyltransferase, EC 2.5.1.-, 2.5.1.39
   4-hydroxybenzoate + all-trans-Octaprenyl diphosphate ⇌ diphosphate(3-) + 4-hydroxy-3-octaprenylbenzoate  (intracellular)
   Genes: Nitsa_0174
   KEGG R05615

13. solanesyl-diphosphate:4-hydroxybenzoate nonaprenyltransferase, EC 2.5.1.39
   H(+) + diphosphate(3-) + nonaprenyl-4-hydroxybenzoate ⇌ 4-hydroxybenzoate + Solanesyl diphosphate  (intracellular)
   KEGG R07273

14. R05616, EC 2.5.1.-, 2.5.1.39
   all-trans-Hexaprenyl diphosphate + 4-hydroxybenzoate ⇌ diphosphate(3-) + 3-hexaprenyl-4-hydroxybenzoate  (intracellular)
   KEGG R05616

Genes: Nitsa_0952, Nitsa_1026, MetaCyc_GHWN_979_MONOMER, MetaCyc_GHWN_1053_MONOMER, Nitsa_0174, Nitsa_1468, Nitsa_1694, Nitsa_1490, Nitsa_0295, MetaCyc_GHWN_1521_MONOMER

Subsystem: Ubiquinone and other terpenoid-quinone biosynthesis